Gut microbiome atlas model msp_0729: Cysteine and methionine metabolism
Organism: [Ruminococcaceae] bacterium CIM:MAG 1170 1 (metagenomic species pangenome msp_0729)
28 reactions.
The model file names no subsystems; reactions are grouped by the subsystem or pathway that their identifiers have in BiGG, VMH, KEGG or MetaCyc, so a group may be only a fragment of its pathway.

reaction | equation | compartment | EC | gene rule | PMID
S-Adenosyl-L-homocysteine homocysteinylribohydrolase | H2O + S-Adenosyl-homocysteine <=> Adenine + S-Ribosylhomocysteine | cytosol | 3.2.2.9 | - | -
Methylthioadenosine methylthioribohydrolase | H2O + 5-Methylthioadenosine <=> Adenine + 5-Methylthio-D-ribose | cytosol | 3.2.2.16, 3.2.2.9 | - | -
5'-Methylthioadenosine:orthophosphate | Phosphate + H+ + 5-Methylthioadenosine <=> Adenine + methylthioribose-1-phosphate | cytosol | 2.4.2.28 | - | -
5-Methylthio-5-deoxy-D-ribose-1-phosphate ketol-isomerase | methylthioribose-1-phosphate <=> methylthioribulose-1-phosphate | cytosol | 5.3.1.23 | - | -
S-Methyl-5-thio-D-ribulose-1-phosphate hydro-lyase | methylthioribulose-1-phosphate => H2O + 2,3-diketo5-methylthio-1-phosphopentane | cytosol | 4.2.1.109 | - | -
2,3-diketo-5-methylthiopentyl-1-phosphate enolase | 2,3-diketo5-methylthio-1-phosphopentane <=> H+ + 2-Hydroxy-3-keto-5-methylthiopentenyl-1-phosphate | cytosol | 3.1.3.77 | - | -
2-hydroxy-3-keto-5-methylthiopentenyl-1-phosphate phophatase | H2O + 2-Hydroxy-3-keto-5-methylthiopentenyl-1-phosphate => Phosphate + H+ + 1,2-dihydroxy-3-keto-5-methylthiopentene | cytosol | 3.1.3.77 | - | -
1,2-dihydroxy-5-(methylthio)pent-1-en-3-one:oxygen oxidoreductase | O2 + 1,2-dihydroxy-3-keto-5-methylthiopentene => Formate + H+ + 4-methylthio 2-oxobutyrate | cytosol | 1.13.11.54 | - | -
2-keto-4-methylthiobutyrate transamination | L-Glutamate + 4-methylthio 2-oxobutyrate <=> 2-Oxoglutarate + L-Methionine | cytosol | 2.6.1.5, 2.6.1.57 | - | -
ATP:L-methione S-adenosyltransferase | H2O + ATP + L-Methionine <=> Phosphate + PPi + S-Adenosyl-L-methionine | cytosol | 2.5.1.6 | - | -
S-Adenosyl-L-methionine carboxy-lyase | S-Adenosyl-L-methionine + H+ => CO2 + S-Adenosylmethioninamine | cytosol | 4.1.1.50 | - | -
S-Adenosylmethioninamine:putrescine 3-aminopropyltransferase | Putrescine + S-Adenosylmethioninamine => H+ + 5-Methylthioadenosine + Spermidine | cytosol | 2.5.1.16 | - | -
serine O-acetyltransferase | Acetyl-CoA + L-Serine => CoA + O-Acetyl-L-serine | cytosol | 2.3.1.30 | - | -
O3-Acetyl-L-serine acetate-lyase (adding hydrogen sulfide) | H2S + O-Acetyl-L-serine => Acetate + H+ + L-Cysteine | cytosol | 2.5.1.47, 2.5.1.65, 4.2.99.8 | - | -
O-Acetyl-L-homoserine succinate-lyase (adding cysteine) | L-Cysteine + O-Acetyl-L-homoserine <=> Acetate + Cystathionine | cytosol | 2.5.1.49, 4.2.99.9 | - | -
L-Cysteine L-homocysteine-lyase (deaminating) | H2O + L-Cysteine => NH3 + Pyruvate + H2S | cytosol | 4.1.99.1, 4.4.1.1, 4.4.1.8 | - | -
L-Cystine Lysteine-lyase (deaminating) | H2O + L-Cystine <=> NH3 + Pyruvate + Thiocysteine | cytosol | 4.4.1.1, 4.4.1.8 | - | -
3-sulfolactate bisulfite-lyase | 3-Sulfolactate <=> Pyruvate + Sulfite | cytosol | 4.4.1.24 | - | -
O-Succinyl-L-homoserine succinate-lyase (adding cysteine) | H2S + O-Succinyl-L-homoserine => Succinate + H+ + Homocysteine | cytosol | 2.5.1.48, 4.2.99.9, 2.5.1.- | - | -
5-Methyltetrahydrofolate:L-homocysteine S-methyltransferase | 5-Methyltetrahydrofolate + Homocysteine => L-Methionine + Tetrahydrofolate | cytosol | 2.1.1.13, 2.1.1.14 | - | -
L-Cysteine:oxygen oxidoreductase | O2 + L-Cysteine => H+ + 3-Sulfinoalanine | cytosol | 1.13.11.20 | - | -
L-Serine hydro-lyase (deaminating) | L-Serine <=> H2O + Dehydroalanine | cytosol | 4.3.1.17 | - | -
Acetyl-CoA:L-homoserine O-acetyltransferase | Acetyl-CoA + L-Homoserine => CoA + O-Acetyl-L-homoserine | cytosol | 2.3.1.31 | - | -
Succinyl-CoA:L-homoserine O-succinyltransferase | Succinyl-CoA + L-Homoserine => CoA + O-Succinyl-L-homoserine | cytosol | 2.3.1.46 | - | -
O-Succinyl-L-homoserine succinate-lyase (adding cysteine) | H2O + O-Succinyl-L-homoserine => NH3 + Succinate + H+ + 2-Oxobutyrate | cytosol | 2.5.1.48, 4.2.99.9 | - | -
3-Mercaptolactate:NAD+ oxidoreductase | NADH + H+ + Mercaptopyruvate => NAD + 3-Mercaptolactate | cytosol | 1.1.1.27 | - | -
(R)-2-hydroxyacid:NAD+ oxidoreductase | NADH + H+ + 3-Sulfopyruvate => NAD + (2R)-3-Sulfolactate | cytosol | 1.1.1.272 | - | -
L-cysteate bisulfite-lyase (deaminating) | H2O + L-Cysteate => NH3 + Pyruvate + Sulfite | cytosol | 4.4.1.25 | - | -